No description (dengxiao01/model_contorl), a genome-scale metabolic model of Synechococcus elongatus PCC 7942 = FACHB-805: subsystems with one or two reactions
The model file names no subsystems; reactions are grouped by the subsystem or pathway that their identifiers have in BiGG, VMH, KEGG or MetaCyc, so a group may be only a fragment of its pathway.

Glutamate metabolism
1. mnxr100030, EC 1.4.1.13, 1.4.1.14, 1.4.7.1, 2.4.2.14, 3.5.1.2, 3.5.1.38, 4.3.3.6, 6.3.4.2, 6.3.5.2, 6.3.5.4, 6.3.5.5, 6.3.5.7
   L-glutamine + H2O <-> NH4(+) + L-glutamate  (generic compartment 1)
   Genes: hisH;Synpcc7942_1481 or purQ;Synpcc7942_0819

Nitrogen metabolism
1. mnxr100482, EC 4.2.1.1
   CO2 + H2O <-> H(+) + hydrogencarbonate  (generic compartment 1)
   Genes: ccaA;icfA;Synpcc7942_1447
2. mnxr138188, EC 4.2.1.104
   2 CO2 + NH4(+) <-> 3 H(+) + hydrogencarbonate + cyanate  (generic compartment 1)
   Genes: cynS;Synpcc7942_2104

Threonine and Lysine Metabolism
1. mnxr100737, EC 2.7.1.39
   O-phospho-L-homoserine + H(+) + ADP <-> L-homoserine + ATP  (generic compartment 1)
   Genes: thrB;Synpcc7942_1440
2. mnxr97143, EC 5.1.1.7
   meso-2,6-diaminoheptanedioate <-> (2S,6S)-2,6-diaminoheptanedioate  (generic compartment 1)
   Genes: dapF;Synpcc7942_1927

Alternate Carbon Metabolism
1. mnxr102543, EC 3.1.3.18, 3.1.3.29, 5.4.2.4
   2-phosphoglycolate + H2O <-> glycolate + phosphate  (generic compartment 1)
   Genes: cbbZ;Synpcc7942_2613
2. mnxr99877, EC 1.1.1.49, 1.1.1.8, 1.1.1.94, 1.3.1.20
   H(+) + NADPH + dihydroxyacetone phosphate <-> NADP(+) + sn-glycerol 3-phosphate  (generic compartment 1)
   Genes: gpsA;Synpcc7942_2522;sea0004

Glycolysis/Gluconeogenesis/Entner-Doudoroff pathway
1. mnxr102547, EC 5.4.2.1, 5.4.2.11, 5.4.2.12
   (2R)-2-phosphoglycerate <-> (2R)-3-phosphoglycerate  (generic compartment 1)
   Genes: gpmI;Synpcc7942_0469

Phenylalanine, tyrosine and tryptophan biosynthesis
1. mnxr103156, EC 5.3.1.24
   1-(2-carboxyphenylamino)-1-deoxy-D-ribulose 5-phosphate <-> N-(5-phospho-beta-D-ribosyl)anthranilate  (generic compartment 1)
   Genes: trpF;Synpcc7942_0408
2. mnxr103226, EC 2.5.1.19
   3-phosphoshikimate + phosphoenolpyruvate <-> 5-O-(1-carboxyvinyl)-3-phosphoshikimate + phosphate  (generic compartment 1)
   Genes: aroA;Synpcc7942_0232

Cofactor biosynthesis: Thiamine (B1)
1. mnxr108194, EC 4.1.99.17
   (S)-S-adenosyl-L-methionine + 5-amino-1-(5-phospho-beta-D-ribosyl)imidazole <-> 5'-deoxyadenosine + 4-amino-2-methyl-5-(phosphooxymethyl)pyrimidine + 3 H(+) + formate + CO + L-methionine  (generic compartment 1)
   Genes: thiC;Synpcc7942_1096

Lysine biosynthesis
1. mnxr108727, EC 1.17.1.8
   NADH + (2S,4S)-4-hydroxy-2,3,4,5-tetrahydrodipicolinate + H(+) <-> (S)-2,3,4,5-tetrahydrodipicolinate + NAD(+) + H2O  (generic compartment 1)
   Genes: dapB;Synpcc7942_2136
2. mnxr147821, EC 6.3.2.13
   UDP-N-acetyl-alpha-D-muramoyl-L-alanyl-gamma-D-glutamyl-meso-2,6-diaminoheptanedioate + H(+) + ADP + phosphate <-> ATP + meso-2,6-diaminoheptanedioate + UDP-N-acetyl-alpha-D-muramoyl-L-alanyl-D-glutamate  (generic compartment 1)
   Genes: murE;Synpcc7942_1484

phylloquinol biosynthesis
1. mnxr109275, EC 2.1.1.329
   (S)-S-adenosyl-L-methionine + demethylphylloquinol <-> S-adenosyl-L-homocysteine + phylloquinol + H(+)  (generic compartment 1)
   Genes: menG;Synpcc7942_1099

Vitamin B6 metabolism
1. mnxr109875, EC 2.6.99.2
   3-amino-2-oxopropyl phosphate + 1-deoxy-D-xylulose 5-phosphate <-> H(+) + pyridoxine 5'-phosphate + phosphate + 2 H2O  (generic compartment 1)
   Genes: pdxJ;Synpcc7942_1194;sef0034

guanylyl molybdenum cofactor biosynthesis
1. mnxr114873, EC 2.7.7.77
   GTP + Mo-molybdopterin + H(+) <-> Mo-molybdopterin guanine dinucleotide + diphosphate  (generic compartment 1)
   Genes: mobA;Synpcc7942_1189;se00039

Purine metabolism
1. mnxr115623, EC 3.1.3.5
   a ribonucleoside + phosphate <-> a ribonucleoside 5'-phosphate + H2O  (generic compartment 1)
   Genes: surE;Synpcc7942_2063

molybdenum cofactor biosynthesis
1. mnxr121181, EC 4.6.1.17
   (8S)-3',8-cyclo-7,8-dihydroguanosine 5'-triphosphate <-> cyclic pyranopterin phosphate + diphosphate  (generic compartment 1)
   Genes: moaCB;Synpcc7942_1285

CDP-diacylglycerol biosynthesis III
1. mnxr122885, EC 2.3.1.275
   an acyl phosphate + sn-glycerol 3-phosphate <-> a 1-acyl-sn-glycero-3-phosphate + phosphate  (generic compartment 1)
   Genes: plsY;Synpcc7942_2057

Methionine and cysteine metabolism
1. mnxr126089, EC 3.1.3.77
   5-methylsulfanyl-2,3-dioxopentyl phosphate + H2O <-> 1,2-dihydroxy-5-(methylsulfanyl)pent-1-en-3-one + phosphate  (generic compartment 1)
   Genes: mtnC;Synpcc7942_1994
2. mnxr95227, EC 1.13.11.54
   2 H(+) + 4-methylsulfanyl-2-oxobutanoate + formate <-> 1,2-dihydroxy-5-(methylsulfanyl)pent-1-en-3-one + O2  (generic compartment 1)
   Genes: mtnD;Synpcc7942_0608

anhydromuropeptides recycling II
1. mnxr126222, EC 2.7.1.170
   N-acetyl-beta-D-muramate 6-phosphate + H(+) + ADP <-> 1,6-anhydro-N-acetyl-beta-muramate + ATP + H2O  (generic compartment 1)
   Genes: anmK;Synpcc7942_1093

Starch and sucrose metabolism
1. mnxr145051, EC 2.7.7.27
   ADP-alpha-D-glucose + diphosphate <-> alpha-D-glucose 1-phosphate + H(+) + ATP  (generic compartment 1)
   Genes: glgC;Synpcc7942_0603

Cysteine and methionine metabolism
1. mnxr145261, EC 2.3.1.31
   acetyl-CoA + L-homoserine <-> CoA + O-acetyl-L-homoserine  (generic compartment 1)
   Genes: metAA;Synpcc7942_0371
2. mnxr152744, EC 1.13.11.53
   2 H(+) + formate + CO + 3-(methylsulfanyl)propanoate <-> 1,2-dihydroxy-5-(methylsulfanyl)pent-1-en-3-one + O2  (generic compartment 1)
   Genes: mtnD;Synpcc7942_0608

Valine, leucine, and isoleucine metabolism
1. mnxr145320, EC 1.1.1.86
   (2R,3R)-2,3-dihydroxy-3-methylpentanoate + NADP(+) <-> H(+) + (S)-2-ethyl-2-hydroxy-3-oxobutanoate + NADPH  (generic compartment 1)
   Genes: ilvC;Synpcc7942_1552
2. mnxr97358, EC 4.2.1.9
   3-methyl-2-oxobutanoate + H2O <-> (2R)-2,3-dihydroxy-3-methylbutanoate  (generic compartment 1)
   Genes: ilvD;Synpcc7942_0626

Pentose and glucuronate interconversions
1. mnxr146238, EC 2.7.1.16, 2.7.1.47
   D-ribulose 5-phosphate + H(+) + ADP <-> ATP + D-ribulose  (generic compartment 1)
   Genes: PSK;Synpcc7942_2462

Glycine, serine and threonine metabolism
1. mnxr146414, EC 4.2.1.20
   (1S,2R)-1-C-(indol-3-yl)glycerol 3-phosphate + L-serine <-> D-glyceraldehyde 3-phosphate + L-tryptophan + H2O  (generic compartment 1)
   Genes: trpA;Synpcc7942_0411

D-Glutamine and D-glutamate metabolism
1. mnxr146663, EC 6.3.2.9
   H(+) + ADP + UDP-N-acetyl-alpha-D-muramoyl-L-alanyl-D-glutamate + phosphate <-> D-glutamate + ATP + UDP-N-acetyl-alpha-D-muramoyl-L-alanine  (generic compartment 1)
   Genes: murD;Synpcc7942_1667

Porphyrin and chlorophyll metabolism
1. mnxr146715, EC 2.1.1.107
   2 (S)-S-adenosyl-L-methionine + uroporphyrinogen III <-> 2 S-adenosyl-L-homocysteine + H(+) + precorrin-2  (generic compartment 1)
   Genes: cobA;Synpcc7942_0271
2. mnxr153236, EC 2.1.1.195
   (S)-S-adenosyl-L-methionine + Co-precorrin-5B <-> S-adenosyl-L-homocysteine + Co-precorrin-6A  (generic compartment 1)
   Genes: cbiD;Synpcc7942_0190

superpathway of adenosylcobalamin salvage from cobinamide I
1. mnxr151023, EC 2.7.8.26
   adenosylcob(III)inamide-GDP + alpha-ribazole 5'-phosphate <-> GMP + H(+) + adenosylcob(III)alamin 5'-phosphate  (generic compartment 1)
   Genes: cobS;Synpcc7942_0454;sek0016

Amino sugar and nucleotide sugar metabolism
1. mnxr151354, EC 4.2.1.126
   N-acetyl-beta-D-muramate 6-phosphate + H2O <-> N-acetyl-alpha-D-glucosamine 6-phosphate + (R)-lactate  (generic compartment 1)
   Genes: murQ;Synpcc7942_2577

Sulfite metabolism
1. mnxr151670, EC 2.8.1.1
   thiocyanate + 2 H(+) + sulfite <-> thiosulfate + hydrogen cyanide  (generic compartment 1)
   Genes: rhdA;Synpcc7942_1689

Lipopolysaccharide Biosynthesis / Recycling
1. mnxr152039, EC 2.5.1.55, 4.1.2.16
   D-arabinose 5-phosphate + phosphoenolpyruvate + H2O <-> 3-deoxy-alpha-D-manno-2-octulosonate-8-phosphate + phosphate  (generic compartment 1)
   Genes: kdsA;Synpcc7942_2289

Biotin metabolism
1. mnxr152975, EC 2.6.1.62
   (S)-S-adenosyl-L-methionine + (S)-8-amino-7-oxononanoate <-> (7R,8S)-7,8-diammoniononanoate + S-adenosyl-4-methylsulfanyl-2-oxobutanoate  (generic compartment 1)
   Genes: bioA;Synpcc7942_0031

Biomass and maintenance functions
1. mnxr153054, EC 2.3.1.193, 2.7.1.1, 2.7.1.2, 2.7.11.24, 3.1.3.1, 3.1.3.2, 3.1.3.29, 3.4.21.53, 3.6.1.-, 3.6.1.15, 3.6.1.3, 3.6.1.5, 3.6.1.8, 3.6.2.1, 3.6.3.1, 3.6.3.10, 3.6.3.11, 3.6.3.12, 3.6.3.14, 3.6.3.15, 3.6.3.16, 3.6.3.17, 3.6.3.18, 3.6.3.19, 3.6.3.2, 3.6.3.20, 3.6.3.21, 3.6.3.22, 3.6.3.23, 3.6.3.24, 3.6.3.25, 3.6.3.26, 3.6.3.27, 3.6.3.28, 3.6.3.29, 3.6.3.3, 3.6.3.30, 3.6.3.31, 3.6.3.32, 3.6.3.33, 3.6.3.34, 3.6.3.35, 3.6.3.36, 3.6.3.37, 3.6.3.38, 3.6.3.39, 3.6.3.4, 3.6.3.40, 3.6.3.41, 3.6.3.42, 3.6.3.43, 3.6.3.44, 3.6.3.46, 3.6.3.47, 3.6.3.48, 3.6.3.49, 3.6.3.5, 3.6.3.50, 3.6.3.51, 3.6.3.52, 3.6.3.53, 3.6.3.54, 3.6.3.55, 3.6.3.6, 3.6.3.7, 3.6.3.8, 3.6.3.9, 3.6.4.1, 3.6.4.10, 3.6.4.11, 3.6.4.12, 3.6.4.13, 3.6.4.2, 3.6.4.3, 3.6.4.4, 3.6.4.5, 3.6.4.6, 3.6.4.7, 3.6.4.8, 3.6.4.9, 5.6.1.1, 5.6.1.7, 5.6.1.8, 7.1.2.1, 7.1.2.2, 7.6.2.1, 7.6.2.2
   H(+) + ADP + phosphate <-> ATP + H2O  (generic compartment 1)
   Genes: ruvA;Synpcc7942_2298 or ruvB;Synpcc7942_0835

Biosynthesis of steroids
1. mnxr153215, EC 2.7.7.60
   CTP + H(+) + 2-C-methyl-D-erythritol 4-phosphate <-> diphosphate + 4-CDP-2-C-methyl-D-erythritol  (generic compartment 1)
   Genes: ispD;Synpcc7942_0681
2. mnxr188381, EC 4.6.1.12
   CMP + 2-C-methyl-D-erythritol 2,4-cyclic diphosphate <-> 4-CDP-2-C-methyl-D-erythritol 2-phosphate  (generic compartment 1)
   Genes: ispF;Synpcc7942_1170

Thiamine metabolism
1. mnxr153417, EC 2.2.1.7
   CO2 + 1-deoxy-D-xylulose 5-phosphate <-> H(+) + pyruvate + D-glyceraldehyde 3-phosphate  (generic compartment 1)
   Genes: dxs;Synpcc7942_0430;sel0040

factor 420 biosynthesis
1. mnxr170448, EC 2.5.1.147
   (S)-S-adenosyl-L-methionine + 5-amino-6-(D-ribitylamino)uracil + L-tyrosine <-> 5'-deoxyadenosine + 5-amino-5-(4-hydroxybenzyl)-6-(D-ribitylimino)-5,6-dihydrouracil + 2-iminoacetate + H(+) + L-methionine  (generic compartment 1)
   Genes: cofH;Synpcc7942_0686
2. mnxr192465, EC 4.3.1.32
   (S)-S-adenosyl-L-methionine + 5-amino-5-(4-hydroxybenzyl)-6-(D-ribitylimino)-5,6-dihydrouracil <-> 5'-deoxyadenosine + 7,8-didemethyl-8-hydroxy-5-deazariboflavin + H(+) + NH4(+) + L-methionine  (generic compartment 1)
   Genes: cofG;Synpcc7942_0892

Pantothenate and CoA biosynthesis
1. mnxr173045, EC 1.1.1.383, 1.1.1.86
   (2S)-2-acetolactate + H(+) + NADPH <-> NADP(+) + (2R)-2,3-dihydroxy-3-methylbutanoate  (generic compartment 1)
   Genes: ilvC;Synpcc7942_1552

Glycine and Serine Metabolism
1. mnxr188117, EC 2.1.2.1
   (6R)-5,10-methylene-5,6,7,8-tetrahydrofolate + glycine + H2O <-> (6S)-5,6,7,8-tetrahydrofolate + L-serine  (generic compartment 1)
   Genes: glyA;Synpcc7942_0282

Methionine Metabolism
1. mnxr188373, EC 2.5.1.6
   (S)-S-adenosyl-L-methionine + diphosphate + phosphate <-> ATP + L-methionine + H2O  (generic compartment 1)
   Genes: metK;Synpcc7942_2463

Folate Metabolism
1. mnxr188454, EC 1.5.1.15, 3.5.4.9
   (6S)-10-formyltetrahydrofolate + H(+) <-> 5,10-methenyltetrahydrofolate + H2O  (generic compartment 1)
   Genes: folD;Synpcc7942_0777
2. mnxr188456, EC 1.5.1.15, 1.5.1.5
   (6R)-5,10-methylene-5,6,7,8-tetrahydrofolate + NADP(+) <-> 5,10-methenyltetrahydrofolate + NADPH  (generic compartment 1)
   Genes: folD;Synpcc7942_0777

Nucleotides
1. mnxr188820, EC 2.7.7.4
   adenosine 5'-phosphosulfate + diphosphate <-> H(+) + ATP + sulfate  (generic compartment 1)
   Genes: sat;Synpcc7942_0295

Cysteine metabolism;Sulfur metabolism
1. mnxr188826, EC 2.3.1.30
   acetyl-CoA + L-serine <-> O-acetyl-L-serine + CoA  (generic compartment 1)
   Genes: cysE;Synpcc7942_2420 or srpH;Synpcc7942_B2663;pANL39

Methionine metabolism;Urea cycle and metabolism of amino groups
1. mnxr190686, EC 2.5.1.16
   S-methyl-5'-thioadenosine + spermidine + H(+) <-> S-adenosyl 3-(methylsulfanyl)propylamine + putrescine  (generic compartment 1)
   Genes: speE;Synpcc7942_0628

Cofactor and Prosthetic Group Biosynthesis, Pantothenate and CoA Biosynthesis
1. mnxr190696, EC 2.7.7.3
   3'-dephospho-CoA + diphosphate <-> H(+) + (R)-4'-phosphopantetheine + ATP  (generic compartment 1)
   Genes: coaD;Synpcc7942_2007

Glyoxylate and dicarboxylate metabolism
1. mnxr191183, EC 4.1.1.-, 4.1.1.39
   D-ribulose 1,5-bisphosphate + O2 <-> 2 H(+) + 2-phosphoglycolate + (2R)-3-phosphoglycerate  (generic compartment 1)
   Genes: cbbL;rbcL;Synpcc7942_1426

Carbon fixation in photosynthetic organisms
1. mnxr191185, EC 4.1.1.39
   D-ribulose 1,5-bisphosphate + CO2 + H2O <-> 2 H(+) + 2 (2R)-3-phosphoglycerate  (generic compartment 1)
   Genes: cbbL;rbcL;Synpcc7942_1426

ROS Detoxification
1. mnxr191196, EC 1.15.1.1
   2 superoxide + 2 H(+) <-> H2O2 + O2  (generic compartment 1)
   Genes: sodB;Synpcc7942_0801
2. mnxr96455, EC 1.11.1.21, 1.11.1.6, 1.14.18.1
   2 H2O2 <-> O2 + 2 H2O  (generic compartment 1)
   Genes: katG;Synpcc7942_1656

Cysteine Metabolism
1. mnxr97007, EC 2.5.1.47, 2.5.1.65
   hydrogen sulfide + O-acetyl-L-serine <-> acetate + L-cysteine  (generic compartment 1)
   Genes: srpG;Synpcc7942_B2664;pANL40

Glycerophospholipid metabolism
1. mnxr99876, EC 1.1.1.8, 1.1.1.94, 1.1.5.3
   NADH + H(+) + dihydroxyacetone phosphate <-> sn-glycerol 3-phosphate + NAD(+)  (generic compartment 1)
   Genes: gpsA;Synpcc7942_2522;sea0004